AGORA2 Lactobacillus paracasei subsp paracasei Lpp74: Phenylalanine metabolism
Organism: Lactobacillus paracasei subsp paracasei Lpp74
11 reactions and 11 genes.
Reactions are grouped by the subsystem they have in other AGORA2 strains.

1. 3-deoxy-D-arabino-heptulosonate 7-phosphate synthetase, EC 4.1.2.15
   D-Erythrose 4-phosphate + H2O + Phosphoenolpyruvate → 2-Dehydro-3-deoxy-D-arabino-heptonate 7-phosphate + phosphate  (cytoplasm)

2. 3-dehydroquinate synthase, EC 4.2.3.4
   2-Dehydro-3-deoxy-D-arabino-heptonate 7-phosphate → 3-Dehydroquinate + phosphate  (cytoplasm)

3. 3-dehydroquinate dehydratase, irreversible, EC 4.2.1.10
   3-Dehydroquinate → 3-Dehydroshikimate + H2O  (cytoplasm)

4. shikimate dehydrogenase, EC 1.1.1.25
   3-Dehydroshikimate + H+ + NADPH ⇌ NADP+ + Shikimate  (cytoplasm)
   Genes: WP_003577885.1 or LPP74_RS06685 or LPP74_RS06695 or WP_003577889.1

5. shikimate kinase, EC 2.7.1.71
   ATP + Shikimate → ADP + H+ + Shikimate 5-phosphate  (cytoplasm)

6. 3-phosphoshikimate 1-carboxyvinyltransferase, EC 2.5.1.19
   Phosphoenolpyruvate + Shikimate 5-phosphate ⇌ 5-O-(1-Carboxyvinyl)-3-phosphoshikimate + phosphate  (cytoplasm)

7. chorismate synthase, EC 4.2.3.5
   5-O-(1-Carboxyvinyl)-3-phosphoshikimate → chorismate + phosphate  (cytoplasm)

8. L-arogenate:2-oxoglutarate aminotransferase, EC 2.6.1.57
   L-Arogenate + Oxaloacetate ⇌ L-aspartate + Prephenate  (cytoplasm)
   Genes: 1256199.3.1070_18.peg or 1256199.3.1214_20.peg or 1256199.3.1225_20.peg or 1256199.3.2120_21.peg or 1256199.3.2600_18.peg or 1256199.3.605_21.peg

9. phenylacrylic acid decarboxylase
   trans-4-coumarate + H+ ⇌ 4-Vinylphenol + CO2  (cytoplasm)
   Genes: WP_003581415.1

10. Phenylalanine Transaminase, EC 2.6.1.1, 2.6.1.42, 2.6.1.5, 2.6.1.57, 2.6.1.58, 2.6.1.9
   2-Oxoglutarate + L-phenylalanine ⇌ L-glutamate + keto-phenylpyruvate  (cytoplasm)
   Genes: 1256199.3.1070_18.peg or 1256199.3.1214_20.peg or 1256199.3.1225_20.peg or 1256199.3.2120_21.peg or 1256199.3.2600_18.peg or 1256199.3.605_21.peg

11. Phenylpyruvate decarboxylase
   H+ + keto-phenylpyruvate → CO2 + phenylacetaldehyde  (cytoplasm)
   Genes: WP_003581415.1

Genes: 1256199.3.1070_18.peg, 1256199.3.1214_20.peg, 1256199.3.1225_20.peg, 1256199.3.2120_21.peg, 1256199.3.2600_18.peg, 1256199.3.605_21.peg, WP_003581415.1, WP_003577885.1, LPP74_RS06685, LPP74_RS06695, WP_003577889.1